De Novo Triacylglycerol Biosynthesis TG(16:1(9Z)/18:3(9Z,12Z,15Z)/22:2(13Z,16Z)) (SMP0065619, PW066629)

Organism: Mus musculus
Category: Metabolic

Steps:
1. NADH + Dihydroxyacetone phosphate + Hydrogen Ion => NAD + Glycerol 3-phosphate; catalyst: Glycerol-3-phosphate dehydrogenase [NAD(+)], cytoplasmic (Gpd1)
2. Palmitoleyl-CoA + Glycerol 3-phosphate => Coenzyme A + LPA(16:1(9Z)/0:0); catalyst: Glycerol-3-phosphate acyltransferase 1, mitochondrial (Gpam)
3. Transport: LPA(16:1(9Z)/0:0) [Mitochondrial Outer Membrane] => LPA(16:1(9Z)/0:0) [Endoplasmic Reticulum Membrane]
4. LPA(16:1(9Z)/0:0) + alpha-Linolenoyl-CoA => Coenzyme A + PA(16:1(9Z)/18:3(9Z,12Z,15Z)); catalyst: 1-acyl-sn-glycerol-3-phosphate acyltransferase beta (Agpat2)
5. Water + PA(16:1(9Z)/18:3(9Z,12Z,15Z)) => DG(16:1(9Z)/18:3(9Z,12Z,15Z)/0:0) + Phosphate; catalyst: Phosphatidate phosphatase LPIN1 (Lpin1)
6. DG(16:1(9Z)/18:3(9Z,12Z,15Z)/0:0) + Docosadienoyl-CoA => Coenzyme A + TG(16:1(9Z)/18:3(9Z,12Z,15Z)/22:2(13Z,16Z)); catalyst: Diacylglycerol O-acyltransferase 1 (Dgat1)

Linked pathways:
Glycolysis via Dihydroxyacetone phosphate

Proteins:
Diacylglycerol O-acyltransferase 1 (Dgat1, Q9Z2A7); Glycerol-3-phosphate acyltransferase 1, mitochondrial (Gpam, Q61586); Phosphatidate phosphatase LPIN1 (Lpin1, Q91ZP3); 1-acyl-sn-glycerol-3-phosphate acyltransferase beta (Agpat2, Q8K3K7); Glycerol-3-phosphate dehydrogenase [NAD(+)], cytoplasmic (Gpd1, P13707)

Metabolites:
Coenzyme A; DG(16:1(9Z)/18:3(9Z,12Z,15Z)/0:0); Dihydroxyacetone phosphate; Docosadienoyl-CoA; Glycerol 3-phosphate; Hydrogen Ion; LPA(16:1(9Z)/0:0); NAD; NADH; PA(16:1(9Z)/18:3(9Z,12Z,15Z)); Palmitoleyl-CoA; Phosphate; TG(16:1(9Z)/18:3(9Z,12Z,15Z)/22:2(13Z,16Z)); Water; alpha-Linolenoyl-CoA

Summary:
A triglyceride (TG, triacylglycerol, TAG, or triacylglyceride) is an ester derived from glycerol and three fatty acids. Triglycerides are the main constituents of body fat in humans and other animals, as well as vegetable fat. They are also present in the blood to enable the bidirectional transference of adipose fat and blood glucose from the liver, and are a major component of human skin oils (Wikipedia). De novo biosynthesis of triglycerides is also known as the phosphatidic acid pathway, and it is mainly associated with the liver and adipose tissue. All membrane-localized enzymes are coloured dark green in the image. First, dihydroxyacetone phosphate (or glycerone phosphate) from glycolysis is used by the cytosolic enzyme glycerol-3-phosphate dehydrogenase [NAD(+)] to synthesize sn-glycerol 3-phosphate. Second, the mitochondrial outer membrane enzyme glycerol-3-phosphate acyltransferase esterifies an acyl-group to the sn-1 position of sn-glycerol 3-phosphate to form 1-acyl-sn-glycerol 3-phosphate (lysophosphatidic acid or LPA). The next three steps are localized to the endoplasmic reticulum membrane. The enzyme 1-acyl-sn-glycerol-3-phosphate acyltransferase converts LPA into phosphatidic acid (1,2-diacyl-sn-glycerol 3-phosphate) by esterifying an acyl-group to the sn-2 position of the glycerol backbone. Next, magnesium-dependent phosphatidate phosphatase catalyzes the conversion of phosphatidic acid into diacylglycerol. Last, the enzyme diacylglycerol O-acyltransferase synthesizes triacylglycerol from diacylglycerol and a fatty acyl-CoA.